One subsystem of 1689.18 (emmamglass/PATHGENN), a genome-scale metabolic model of Bifidobacterium dentium: 3 reactions and 6 genes.
The model file names no subsystems; reactions are grouped by the subsystem or pathway that their identifiers have in BiGG, VMH, KEGG or MetaCyc, so a group may be only a fragment of its pathway.
Identifiers like bde:BDP_1110 are KEGG genes, often of other species, which seem to stand in for this genome's matching genes.

1. 4-Carboxymuconolactone carboxy-lyase, EC 4.1.1.44
   4-Carboxymuconolactone + H+ => CO2 + 3-oxoadipate-enol-lactone  (cytosol)
   Genes: bde:BDP_1110 or vbc:C5Q97_18630 or sij:SCIP_0574

2. 4-Carboxymethylbut-3-en-4-olide enol-lactonohydrolase, EC 3.1.1.24
   3-oxoadipate-enol-lactone + H2O <=> 3-Oxoadipate + H+  (cytosol)
   Genes: gau:GAU_3020 or fsu:Fisuc_1824

3. (S)-3-Hydroxybutanoyl-CoA:NADP+ oxidoreductase, EC 1.1.1.157
   NADPH + H+ + Acetoacetyl-CoA <=> (S)-3-Hydroxybutyryl-CoA + NADP  (cytosol)
   Genes: bde:BDP_1368

Subsystem: Benzoate degradation